A test model (korem-lab/pymgpipe): genome-scale metabolic model of Escherichia coli str. K-12 substr. MG1655
File mini_model.xml in the GitHub repository korem-lab/pymgpipe.

The model has 463 reactions, 354 metabolites and 136 genes. Metabolites by compartment: c__TaxaA 53, c__TaxaB 53, c__TaxaC 53, c__TaxaD 53, compartment u 21, fe 21, e__TaxaA 20, d 20, e__TaxaB 20, e__TaxaC 20, e__TaxaD 20.
The model file names no subsystems; reactions are grouped by the subsystem or pathway that their identifiers have in BiGG, VMH, KEGG or MetaCyc, so a group may be only a fragment of its pathway.

Subsystems (reactions, genes):
- Transport: 142, 14
- Transport, extracellular: 64, 13
- Glycolysis / Gluconeogenesis: 48, 21
- Exchange and demand reactions: 41, 0
- Citric Acid Cycle: 32, 13
- Pentose phosphate pathway: 32, 11
- Oxidative Phosphorylation: 28, 37
- Pyruvate metabolism: 24, 17
- Anaplerotic Reactions: 24, 7
- Glutamate metabolism: 16, 8
- Nucleotide Salvage Pathway: 4, 1
- Biomass and maintenance functions: 4, 0
- Reactions with no subsystem: 4, 0

Biomass reaction Produced biomass: 1.496 3-Phospho-D-glycerate + 0.361 D-Erythrose 4-phosphate + 0.0709 D-Fructose 6-phosphate + 0.129 Glyceraldehyde 3-phosphate + 0.205 D-Glucose 6-phosphate + 0.2557 L-Glutamine + 4.9414 L-Glutamate + 13.0279 Nicotinamide adenine dinucleotide phosphate - reduced + 1.7867 Oxaloacetate + 0.5191 Phosphoenolpyruvate + 2.8328 Pyruvate + 0.8977 alpha-D-Ribose 5-phosphate + 3.7478 Acetyl-CoA + 59.81 ATP + 59.81 H2O + 3.547 Nicotinamide adenine dinucleotide => 13.0279 Nicotinamide adenine dinucleotide phosphate + biomass[c]__TaxaA + 59.81 ADP + 4.1182 2-Oxoglutarate + 3.7478 Coenzyme A + 59.81 H+ + 3.547 Nicotinamide adenine dinucleotide - reduced + 59.81 Phosphate

Biomass reaction Produced biomass: 1.496 3-Phospho-D-glycerate + 0.361 D-Erythrose 4-phosphate + 0.0709 D-Fructose 6-phosphate + 0.129 Glyceraldehyde 3-phosphate + 0.205 D-Glucose 6-phosphate + 0.2557 L-Glutamine + 4.9414 L-Glutamate + 13.0279 Nicotinamide adenine dinucleotide phosphate - reduced + 1.7867 Oxaloacetate + 0.5191 Phosphoenolpyruvate + 2.8328 Pyruvate + 0.8977 alpha-D-Ribose 5-phosphate + 3.7478 Acetyl-CoA + 59.81 ATP + 59.81 H2O + 3.547 Nicotinamide adenine dinucleotide => 13.0279 Nicotinamide adenine dinucleotide phosphate + biomass[c]__TaxaB + 59.81 ADP + 4.1182 2-Oxoglutarate + 3.7478 Coenzyme A + 59.81 H+ + 3.547 Nicotinamide adenine dinucleotide - reduced + 59.81 Phosphate